AGORA2 Ruminococcaceae nov ERR1022409: Terpenoid backbone biosynthesis
Organism: Ruminococcaceae nov ERR1022409
11 reactions and 7 genes.

reaction | equation | compartment | EC | gene rule | PMID
1-deoxy-D-xylulose 5-phosphate synthase | Glyceraldehyde 3-phosphate + H+ + Pyruvate -> CO2 + 1-deoxy-D-xylulose 5-phosphate | cytosol | 4.1.3.37 | ERR1022409.contigs.RAST.CDS.2618 | -
1-deoxy-D-xylulose reductoisomerase, reversible | 1-deoxy-D-xylulose 5-phosphate + H+ + NADPH <-> 2-C-methyl-D-erythritol 4-phosphate + NADP+ | cytosol | 1.1.1.267 | ERR1022409.contigs.RAST.CDS.434 | -
2-C-methyl-D-erythritol 4-phosphate cytidylyltransferase | 2-C-methyl-D-erythritol 4-phosphate + CTP + H+ -> 4-(cytidine 5-diphospho)-2-C-methyl-D-erythritol + Diphosphate | cytosol | 2.7.7.60 | ERR1022409.contigs.RAST.CDS.2561 | -
4-(cytidine 5-diphospho)-2-C-methyl-D-erythritol kinase | 4-(cytidine 5-diphospho)-2-C-methyl-D-erythritol + ATP -> 2-phospho-4-(cytidine 5-diphospho)-2-C-methyl-D-erythritol + ADP + H+ | cytosol | 2.7.1.148 | ERR1022409.contigs.RAST.CDS.2345 | -
2-C-methyl-D-erythritol 2,4-cyclodiphosphate synthase | 2-phospho-4-(cytidine 5-diphospho)-2-C-methyl-D-erythritol -> 2-C-methyl-D-erythritol 2,4-cyclodiphosphate + CMP | cytosol | 4.6.1.12 | ERR1022409.contigs.RAST.CDS.2560 | -
2C-methyl-D-erythritol 2,4 cyclodiphosphate dehydratase | 2-C-methyl-D-erythritol 2,4-cyclodiphosphate + NADH -> 1-hydroxy-2-methyl-2-(E)-butenyl 4-diphosphate + H2O + NAD+ | cytosol | 1.17.7.1 | ERR1022409.contigs.RAST.CDS.436 | -
1-hydroxy-2-methyl-2-(E)-butenyl 4-diphosphate reductase (dmpp) | 1-hydroxy-2-methyl-2-(E)-butenyl 4-diphosphate + H+ + NADH -> Dimethylallyl diphosphate + H2O + NAD+ | cytosol | 1.17.1.2 | - | -
geranylgeranyltranstransferase | 2-trans,6-trans,10-trans-geranylgeranyl diphosphate(3-) + Isopentenyl diphosphate -> all-trans-Pentaprenyl diphosphate + Diphosphate | cytosol | 2.5.1.81 | ERR1022409.contigs.RAST.CDS.1297 | -
trans-pentaprenyltranstransferase | Isopentenyl diphosphate + all-trans-Pentaprenyl diphosphate -> all-trans-Hexaprenyl diphosphate + Diphosphate | cytosol | 2.5.1.90 | ERR1022409.contigs.RAST.CDS.1297 | -
trans-hexaprenyltranstransferase | all-trans-Hexaprenyl diphosphate + Isopentenyl diphosphate -> all-trans-Heptaprenyl diphosphate + Diphosphate | cytosol | 2.5.1.30 | ERR1022409.contigs.RAST.CDS.1297 and unknown gene | -
all-trans-Heptaprenyltransferase | all-trans-Heptaprenyl diphosphate + Isopentenyl diphosphate -> all-trans-Octaprenyl diphosphate + Diphosphate | cytosol | 2.5.1.90 | - | -